AGORA2 Escherichia coli FRIK523: O-glycan degradation
Organism: Escherichia coli FRIK523
5 reactions and 3 genes.

1. GD1b synthase (GD1BS)
   CMP-N-acetyl-beta-neuraminate(2-) + ganglioside GM1 <=> CMP + GD1b + H+  (cytosol)
   Genes: BC86_RS03860 or WP_000347215.1

2. GD2 synthase (GD2S)
   N-Acetyl-D-galactosaminyl-1,4-beta-N-acetylneuraminyl-2,3-alpha-D- galactosyl-1,4-beta-D-glucosylceramide + CMP-N-acetyl-beta-neuraminate(2-) <=> CMP + GD2 + H+  (cytosol)
   Genes: BC86_RS03860 or WP_000347215.1

3. GQ1 synthase (GQ1S)
   CMP-N-acetyl-beta-neuraminate(2-) + GT1a <=> CMP + GQ1 + H+  (cytosol)
   Genes: BC86_RS03860 or WP_000347215.1

4. GT1b synthase (GT1BS)
   CMP-N-acetyl-beta-neuraminate(2-) + N-acetylneuraminosyl-D-galactosyl-N-acetyl-D-galactosaminyl-(N-acetylneuraminosyl)-D-galactosyl-D-glucosylceramide dianion <=> CMP + GT1b + H+  (cytosol)
   Genes: BC86_RS03860 or WP_000347215.1

5. Sialidase, Cytosol (Neu2) (NEU23)
   GT1b + H2O => N-acetylneuraminate + GD1b  (cytosol)
   Genes: WP_000871478.1
   MetaNetX MNXR85310

Genes: BC86_RS03860, WP_000347215.1, WP_000871478.1